One subsystem of AAA044D11Balanced (celawson87/reverseEcology), a genome-scale metabolic model of an organism or community that the file does not name: 5 reactions and 5 genes.

- ATP + beta-Alanine + Pantoate → PPi + AMP + PAN in the cytoplasm. (R)-Pantoate:beta-alanine ligase (AMP-forming) (EC 6.3.2.1), encoded by kb|g.236171.CDS.147.
- ATP + PAN ⇌ ADP + 4-phosphopantothenate in the cytoplasm. ATP:pantothenate 4'-phosphotransferase (EC 2.7.1.33), encoded by kb|g.236171.CDS.150.
- H2O + 3-Methyl-2-oxobutanoate + 5-10-Methylenetetrahydrofolate ⇌ Tetrahydrofolate + 2-Dehydropantoate in the cytoplasm. 5,10-Methylenetetrahydrofolate:3-methyl-2-oxobutanoate (EC 2.1.2.11), encoded by kb|g.236171.CDS.550.
- ATP + Phosphopantetheine ⇌ PPi + Dephospho-CoA in the cytoplasm. ATP:pantetheine-4'-phosphate adenylyltransferase (EC 2.7.7.3), encoded by kb|g.236171.CDS.306.
- ATP + Dephospho-CoA → ADP + CoA in the cytoplasm. ATP:dephospho-CoA 3'-phosphotransferase (EC 2.7.1.24), encoded by kb|g.236171.CDS.387.

Genes: kb|g.236171.CDS.387, kb|g.236171.CDS.147, kb|g.236171.CDS.150, kb|g.236171.CDS.550, kb|g.236171.CDS.306

Subsystem: Coenzyme A Biosynthesis